Riboflavin metabolism in Haemophilus influenzae
Subsystem of 727.972 (emmamglass/Bacterial_Pathogens_GENRE_Database), a genome-scale metabolic model of Haemophilus influenzae. It holds 11 reactions and 11 genes.
The model file names no subsystems; reactions are grouped by the subsystem or pathway that their identifiers have in BiGG, VMH, KEGG or MetaCyc, so a group may be only a fragment of its pathway.
The model names genes by KEGG entries, such as salg:BS332_17430. These are probably homologs, not this organism's own genes.

1. R09083, EC 1.13.11.79, 1.14.99.40
   FMNH2 + O2 => Dimethylbenzimidazole + H2O + D-Erythrose4-phosphate  (cytosol)
   Genes: salg:BS332_17430

2. 5-amino-6-(5-phosphoribitylamino)uracil phosphatase, EC 3.1.3.-, 3.1.3.104
   5-Amino-6--5-phosphoribitylaminouracil + H2O => 4--1-D-Ribitylamino-5-aminouracil + Phosphate  (cytosol)
   Genes: fpd:CTM68_09610 or tab:CIG75_05160

3. 5-amino-6-(D-ribitylamino)uracil butanedionetransferase, EC 2.5.1.78
   4--1-D-Ribitylamino-5-aminouracil + 3-4-dihydroxy-2-butanone4-phosphate => 2 H2O + Phosphate + H+ + 6-7-Dimethyl-8--1-D-ribityllumazine  (cytosol)
   Genes: hit:NTHI1616

4. 6,7-Dimethyl-8-(1-D-ribityl)lumazine:6,7-dimethyl-8-(1-D-ribityl), EC 2.5.1.9
   2 6-7-Dimethyl-8--1-D-ribityllumazine + H+ => Riboflavin + 4--1-D-Ribitylamino-5-aminouracil  (cytosol)
   Genes: hiu:HIB_17930

5. ATP:riboflavin 5'-phosphotransferase, EC 2.7.1.26
   Riboflavin + ATP <=> FMN + ADP  (cytosol)
   Genes: hiz:R2866_1418 or sbr:SY1_23010

6. ATP:FMN adenylyltransferase, EC 2.7.7.2
   ATP + FMN => PPi + FAD  (cytosol)
   Genes: hiz:R2866_1418 or sbr:SY1_23010

7. Fmn Hydrolase, EC 3.1.3.-, 3.1.3.102, 3.1.3.2
   H2O + FMN => Phosphate + H+ + Riboflavin  (cytosol)
   Genes: hip:CGSHiEE_00520

8. GTP 7,8-8,9-dihydrolase (diphosphate-forming), EC 3.5.4.25
   3 H2O + GTP => 2,5-Diamino-6-(5'-phosphoribosylamino)-4-pyrimidineone + PPi + Formate + 3 H+  (cytosol)
   Genes: hin:HI0212

9. 2,5-Diamino-6-hydroxy-4-(5-phosphoribosylamino)-pyrimidine 2-aminohydrolase, EC 3.5.4.26
   H2O + H+ + 2,5-Diamino-6-(5'-phosphoribosylamino)-4-pyrimidineone => 5-Amino-6--5-phosphoribosylaminouracil + NH3  (cytosol)
   Genes: hit:NTHI1115

10. 5-Amino-6-(5-Phosphoribitylamino)Uracil:Nadp+ 1'-Oxidoreductase, EC 1.1.1.193
   NADP + 5-Amino-6--5-phosphoribitylaminouracil <=> NADPH + H+ + 5-Amino-6--5-phosphoribosylaminouracil  (cytosol)
   Genes: hit:NTHI1115

11. 3,4-Dihydroxy-2-butanone 4-phosphate synthase, EC 4.1.99.12
   D-Ribulose5-phosphate => 3-4-dihydroxy-2-butanone4-phosphate + Formate + H+  (cytosol)
   Genes: hix:NTHI723_00846

Genes: hiz:R2866_1418, sbr:SY1_23010, salg:BS332_17430, fpd:CTM68_09610, tab:CIG75_05160, hin:HI0212, hiu:HIB_17930, hix:NTHI723_00846, hit:NTHI1616, hit:NTHI1115, hip:CGSHiEE_00520